# Cardiolipin Biosynthesis CL(8:0/19:0/i-20:0/i-24:0) (SMP0709839)

Organism: Rattus norvegicus
Category: Metabolite Pathway / Metabolic
Propagated by homology from SMP0245309

## Description
Cardiolipin (CL) is an important component of the inner mitochondrial membrane where it constitutes about 20% of the total lipid composition. It is essential for the optimal function of numerous enzymes that are involved in mitochondrial energy metabolism (Wikipedia). Cardiolipin biosynthesis occurs mainly in the mitochondria, but there also exists an alternative synthesis route for CDP-diacylglycerol that takes place in the endoplasmic reticulum. This second route may supplement this pathway. All membrane-localized enzymes are coloured dark green in the image. First, dihydroxyacetone phosphate (or glycerone phosphate) from glycolysis is used by the cytosolic enzyme glycerol-3-phosphate dehydrogenase [NAD(+)] to synthesize sn-glycerol 3-phosphate. Second, the mitochondrial outer membrane enzyme glycerol-3-phosphate acyltransferase esterifies an acyl-group to the sn-1 position of sn-glycerol 3-phosphate to form 1-acyl-sn-glycerol 3-phosphate (lysophosphatidic acid or LPA). Third, the enzyme 1-acyl-sn-glycerol-3-phosphate acyltransferase converts LPA into phosphatidic acid (PA or 1,2-diacyl-sn-glycerol 3-phosphate) by esterifying an acyl-group to the sn-2 position of the glycerol backbone. PA is then transferred to the inner mitochondrial membrane to continue cardiolipin synthesis. Fourth, magnesium-dependent phosphatidate cytidylyltransferase catalyzes the conversion of PA into CDP-diacylglycerol. Fifth, CDP-diacylglycerol--glycerol-3-phosphate 3-phosphatidyltransferase synthesizes phosphatidylglycerophosphate (PGP). Sixth, phosphatidylglycerophosphatase and protein-tyrosine phosphatase dephosphorylates PGP to form phosphatidylglycerol (PG). Last, cardiolipin synthase catalyzes the synthesis of cardiolipin by transferring a phosphatidyl group from a second CDP-diacylglycerol to PG. It requires a divalent metal cation cofactor.

## References
PMID 15057822, PMID 22673903, PMID 15489334, PMID 15632090